One subsystem of SRR9221955.asm1 (Gibbons-Lab/2021_microbiome_course_data), a genome-scale metabolic model of an organism or community that the file does not name: 11 reactions and 12 genes.
The model file names no subsystems; reactions are grouped by the subsystem or pathway that their identifiers have in BiGG, VMH, KEGG or MetaCyc, so a group may be only a fragment of its pathway.

1. Alanine glyoxylate aminotransferase  irreversible, EC 2.6.1.44
   L-Alanine + Glyoxylate <-> Glycine + Pyruvate  (cytosol)
   Genes: k79_70_85

2. Glycine hydroxymethyltransferase, reversible, EC 2.1.2.1
   L-Serine + 5,6,7,8-Tetrahydrofolate <-> Glycine + H2O + 5,10-Methylenetetrahydrofolate  (cytosol)
   Genes: k79_97_28

3. (S)-alpha-hydroxyglutarate dehydrogenase, EC 1.1.1.272, 1.1.1.399
   (S)-2-Hydroxyglutarate + NAD+ <-> 2-Oxoglutarate + H+ + NADH  (cytosol)

4. Glycerate kinase, EC 2.7.1.165, 2.7.1.31
   ATP + (R)-Glycerate -> D-Glycerate 2-phosphate + ADP + H+  (cytosol)
   Genes: k79_110_94

5. Phosphoglycerate dehydrogenase, EC 1.1.1.95
   3-Phospho-D-glycerate + NAD+ -> 3-Phosphohydroxypyruvate + H+ + NADH  (cytosol)
   Genes: k79_133_3

6. Phosphoserine transaminase, EC 2.6.1.52
   3-Phosphohydroxypyruvate + L-Glutamate -> 2-Oxoglutarate + O-Phospho-L-serine  (cytosol)
   Genes: k79_70_85

7. Phosphoserine phosphatase (L-serine), EC 3.1.3.3
   H2O + O-Phospho-L-serine -> Phosphate + L-Serine  (cytosol)
   Genes: k79_104_38 or k79_119_51 or k79_179_2 or k79_70_50

8. L-serine deaminase, EC 4.3.1.15, 4.3.1.17, 4.3.1.19
   L-Serine -> Ammonium + Pyruvate  (cytosol)
   Genes: k79_126_26 or k79_42_15

9. Sarcosine oxidase, EC 1.5.3.1
   H2O + O2 + Sarcosine -> Formaldehyde + Glycine + Hydrogen peroxide  (cytosol)
   Genes: k79_139_15

10. D-serine deaminase, EC 4.3.1.18
   D-Serine -> Ammonium + Pyruvate  (cytosol)
   Genes: k79_126_26

11. L-threonine dehydrogenase, EC 1.1.1.103
   NAD+ + L-Threonine -> L-2-Amino-3-oxobutanoate + H+ + NADH  (cytosol)
   Genes: k79_134_22

Subsystem: Glycine and Serine Metabolism